A KEGG organism pathway
Organism: Arthrobacter zhaoxinii (Prokaryotes > Bacteria > Actinomycetota > Arthrobacter) (part 1 of 2)
Genes are placed on KEGG's reference pathway by orthology. The organism may not use every step.

Reaction sequence 1:
1) beta-D-Glucose 6-phosphate <=> D-Glucono-1,5-lactone 6-phosphate. beta-D-Glucose 6-phosphate + NADP+ <=> D-Glucono-1,5-lactone 6-phosphate + NADPH + H+ (R02736, EC 1.1.1.363, 1.1.1.49). Catalysed by glucose-6-phosphate 1-dehydrogenase: zwf (N2K95_08360). Alternatively: beta-D-Glucose 6-phosphate + NAD+ <=> D-Glucono-1,5-lactone 6-phosphate + NADH + H+ (R10907, EC 1.1.1.363). Catalysed by glucose-6-phosphate 1-dehydrogenase: zwf.
2) D-Glucono-1,5-lactone 6-phosphate <=> 6-Phospho-D-gluconate. D-Glucono-1,5-lactone 6-phosphate + H2O <=> 6-Phospho-D-gluconate (R02035, EC 3.1.1.31). Catalysed by 6-phosphogluconolactonase: pgl (N2K95_08350).
3) 6-Phospho-D-gluconate <=> D-Ribulose 5-phosphate. 6-Phospho-D-gluconate + NADP+ <=> D-Ribulose 5-phosphate + CO2 + NADPH + H+ (R01528, EC 1.1.1.44). Catalysed by 6-phosphogluconate dehydrogenase: gndA (N2K95_10150). Alternatively: 6-Phospho-D-gluconate + NAD+ <=> D-Ribulose 5-phosphate + CO2 + NADH + H+ (R10221, EC 1.1.1.343). Catalysed by 6-phosphogluconate dehydrogenase: gndA.
4) D-Ribulose 5-phosphate <=> D-Xylulose 5-phosphate (R01529, EC 5.1.3.1). Catalysed by ribulose-phosphate 3-epimerase: rpe (N2K95_07160).
5) From the product of step 3: D-Ribulose 5-phosphate <=> D-Ribose 5-phosphate. D-Ribose 5-phosphate <=> D-Ribulose 5-phosphate (R01056, EC 5.3.1.6). Catalysed by ribose 5-phosphate isomerase B: N2K95_09970, N2K95_15895.
6) D-Ribose 5-phosphate + D-Xylulose 5-phosphate <=> Sedoheptulose 7-phosphate + D-Glyceraldehyde 3-phosphate. Sedoheptulose 7-phosphate + D-Glyceraldehyde 3-phosphate <=> D-Ribose 5-phosphate + D-Xylulose 5-phosphate (R01641, EC 2.2.1.1). Catalysed by transketolase: tkt (N2K95_08375).
7) Sedoheptulose 7-phosphate + D-Glyceraldehyde 3-phosphate <=> D-Erythrose 4-phosphate + D-Fructose 6-phosphate (R08575, EC 2.2.1.2). Catalysed by transaldolase: tal (N2K95_08370).
8) D-Erythrose 4-phosphate + D-Xylulose 5-phosphate <=> D-Fructose 6-phosphate + D-Glyceraldehyde 3-phosphate. D-Fructose 6-phosphate + D-Glyceraldehyde 3-phosphate <=> D-Erythrose 4-phosphate + D-Xylulose 5-phosphate (R01067, EC 2.2.1.1). Catalysed by transketolase: tkt.
9) D-Fructose 6-phosphate <=> alpha-D-Glucose 6-phosphate. alpha-D-Glucose 6-phosphate <=> D-Fructose 6-phosphate (R13199, EC 5.3.1.9). Catalysed by glucose-6-phosphate isomerase: N2K95_08365.
10) alpha-D-Glucose 6-phosphate <=> beta-D-Glucose 6-phosphate (R02739, EC 5.3.1.9). Catalysed by glucose-6-phosphate isomerase: N2K95_08365.

Reaction sequence 2 (genes listed for only part of it):
1) Oxaloacetate + Propanoyl-CoA <=> 2-Methylcitrate. 2-Methylcitrate + CoA <=> Propanoyl-CoA + Oxaloacetate + H2O (R00931, EC 2.3.3.5). Catalysed by 2-methylcitrate synthase: N2K95_05980.
2) 2-Methylcitrate <=> 2-Methyl-trans-aconitate. Reaction R11263. No gene is listed for this step.
3) 2-Methyl-trans-aconitate <=> (Z)-But-2-ene-1,2,3-tricarboxylate. Reaction R11264. No gene is listed for this step.
- Alternative to steps 2-3: 2-Methylcitrate <=> (Z)-But-2-ene-1,2,3-tricarboxylate. 2-Methylcitrate <=> (Z)-But-2-ene-1,2,3-tricarboxylate + H2O (R04424, EC 4.2.1.79). Catalysed by 2-methylcitrate dehydratase: N2K95_05990.
4) (Z)-But-2-ene-1,2,3-tricarboxylate <=> (2S,3R)-3-Hydroxybutane-1,2,3-tricarboxylate. (2S,3R)-3-Hydroxybutane-1,2,3-tricarboxylate <=> (Z)-But-2-ene-1,2,3-tricarboxylate + H2O (R04425, EC 4.2.1.99). Catalysed by aconitate hydratase A / 2-methylisocitrate dehydratase: acnA (N2K95_06670).
5) (2S,3R)-3-Hydroxybutane-1,2,3-tricarboxylate <=> Succinate. (2S,3R)-3-Hydroxybutane-1,2,3-tricarboxylate <=> Pyruvate + Succinate (R00409, EC 4.1.3.30). Catalysed by isocitrate/methylisocitrate lyase: aceA (N2K95_01720); methylisocitrate lyase: prpB (N2K95_05985).
6) Succinate <=> Fumarate. Quinone + Succinate <=> Hydroquinone + Fumarate (R02164, EC 1.3.5.1). Catalysed by succinate dehydrogenase flavoprotein subunit: sdhA (N2K95_04200); succinate dehydrogenase iron-sulfur subunit: N2K95_04195; succinate dehydrogenase cytochrome b subunit: sdhC (N2K95_04210); succinate dehydrogenase membrane anchor subunit: N2K95_04205.
7) Fumarate <=> (S)-Malate. (S)-Malate <=> Fumarate + H2O (R01082, EC 4.2.1.2). Catalysed by fumarate hydratase, class II: N2K95_04425.
8) (S)-Malate <=> Oxaloacetate. (S)-Malate + Quinone <=> Oxaloacetate + Hydroquinone (R00361, EC 1.1.5.4). Catalysed by malate dehydrogenase (quinone): N2K95_10840.

Reaction sequence 3:
1) D-Ribulose 5-phosphate + Formaldehyde <=> D-arabino-Hex-3-ulose 6-phosphate (R05338, EC 4.1.2.43). Catalysed by 3-hexulose-6-phosphate synthase: hxlA (N2K95_01635).
2) D-arabino-Hex-3-ulose 6-phosphate <=> D-Fructose 6-phosphate (R05339, EC 5.3.1.27). Catalysed by 6-phospho-3-hexuloisomerase: hxlB (N2K95_01640).
3) D-Fructose 6-phosphate <=> D-Fructose 1,6-bisphosphate. ATP + D-Fructose 6-phosphate <=> ADP + D-Fructose 1,6-bisphosphate (R00756, EC 2.7.1.11). Catalysed by ATP-dependent phosphofructokinase / diphosphate-dependent phosphofructokinase: N2K95_12855.
4) D-Fructose 1,6-bisphosphate <=> D-Glyceraldehyde 3-phosphate. D-Fructose 1,6-bisphosphate <=> Glycerone phosphate + D-Glyceraldehyde 3-phosphate (R01068, EC 4.1.2.13). Catalysed by fructose-bisphosphate aldolase, class II: N2K95_00850, fbaA (N2K95_00885).

Reaction sequence 4:
1) Acetyl-CoA <=> Acetyl phosphate. Acetyl-CoA + Orthophosphate <=> CoA + Acetyl phosphate (R00230, EC 2.3.1.8). Catalysed by phosphate acetyltransferase: pta (N2K95_00710).
2) Acetyl phosphate <=> Acetate. ATP + Acetate <=> ADP + Acetyl phosphate (R00315, EC 2.7.2.1). Catalysed by acetate kinase: N2K95_00705.

Reaction sequence 5 (genes listed for only part of it):
1) CO2 + D-Ribulose 1,5-bisphosphate <=> 3-Phospho-D-glycerate. Reaction R00024. No gene is listed for this step.
2) 3-Phospho-D-glycerate <=> 3-Phospho-D-glyceroyl phosphate. ATP + 3-Phospho-D-glycerate <=> ADP + 3-Phospho-D-glyceroyl phosphate (R01512, EC 2.7.2.3). Catalysed by phosphoglycerate kinase: N2K95_08335.
3) 3-Phospho-D-glyceroyl phosphate <=> D-Glyceraldehyde 3-phosphate. D-Glyceraldehyde 3-phosphate + Orthophosphate + NAD+ <=> 3-Phospho-D-glyceroyl phosphate + NADH + H+ (R01061, EC 1.2.1.12). Catalysed by glyceraldehyde 3-phosphate dehydrogenase (phosphorylating): gap (N2K95_08330), N2K95_10100, gap (N2K95_15800).
4) D-Glyceraldehyde 3-phosphate <=> Glycerone phosphate (R01015, EC 5.3.1.1). Catalysed by triosephosphate isomerase (TIM): tpiA (N2K95_08340).
5) D-Glyceraldehyde 3-phosphate + Glycerone phosphate <=> D-Fructose 1,6-bisphosphate. Reaction R01068 (N2K95_00850, fbaA), as in step 4 of reaction sequence 3.
6) D-Fructose 1,6-bisphosphate <=> D-Fructose 6-phosphate. D-Fructose 1,6-bisphosphate + H2O <=> D-Fructose 6-phosphate + Orthophosphate (R00762, EC 3.1.3.11). Catalysed by fructose-1,6-bisphosphatase II: glpX (N2K95_04440).
7) D-Fructose 6-phosphate + D-Glyceraldehyde 3-phosphate <=> D-Erythrose 4-phosphate + D-Xylulose 5-phosphate. Reaction R01067 (tkt), as in step 8 of reaction sequence 1.
8) D-Erythrose 4-phosphate + Glycerone phosphate <=> Sedoheptulose 1,7-bisphosphate. Sedoheptulose 1,7-bisphosphate <=> Glycerone phosphate + D-Erythrose 4-phosphate (R01829, EC 4.1.2.13). Catalysed by fructose-bisphosphate aldolase, class II: N2K95_00850, fbaA.
9) From the product of step 7: D-Erythrose 4-phosphate + D-Fructose 6-phosphate <=> Sedoheptulose 7-phosphate + D-Glyceraldehyde 3-phosphate. Reaction R08575 (tal), as in step 7 of reaction sequence 1.
10) From the product of step 8: Sedoheptulose 1,7-bisphosphate <=> Sedoheptulose 7-phosphate. Reaction R01845. No gene is listed for this step.
11) Sedoheptulose 7-phosphate + D-Glyceraldehyde 3-phosphate <=> D-Ribose 5-phosphate + D-Xylulose 5-phosphate. Reaction R01641 (tkt), as in step 6 of reaction sequence 1.
12) D-Ribose 5-phosphate <=> D-Ribulose 5-phosphate. Reaction R01056 (N2K95_09970, N2K95_15895), as in step 5 of reaction sequence 1.
13) From the product of step 11: D-Xylulose 5-phosphate <=> D-Ribulose 5-phosphate. Reaction R01529 (rpe), as in step 4 of reaction sequence 1.
14) D-Ribulose 5-phosphate <=> D-Ribulose 1,5-bisphosphate. Reaction R01523. No gene is listed for this step.

Reaction sequence 6 (genes listed for only part of it):
1) Phenylacetic acid <=> Phenylacetyl-CoA. ATP + Phenylacetic acid + CoA <=> AMP + Diphosphate + Phenylacetyl-CoA (R02539, EC 6.2.1.30). Catalysed by phenylacetate-CoA ligase: paaF (N2K95_13380).
2) Phenylacetyl-CoA <=> 2-(1,2-Epoxy-1,2-dihydrophenyl)acetyl-CoA. Phenylacetyl-CoA + Oxygen + NADPH + H+ <=> 2-(1,2-Epoxy-1,2-dihydrophenyl)acetyl-CoA + H2O + NADP+ (R09838, EC 1.14.13.149). Catalysed by ring-1,2-phenylacetyl-CoA epoxidase subunit PaaA: paaA (N2K95_13355); ring-1,2-phenylacetyl-CoA epoxidase subunit PaaB: paaB (N2K95_13350); ring-1,2-phenylacetyl-CoA epoxidase subunit PaaC: paaC (N2K95_13345); ring-1,2-phenylacetyl-CoA epoxidase subunit PaaD: paaJ (N2K95_13340); ring-1,2-phenylacetyl-CoA epoxidase subunit PaaE: paaK (N2K95_13335).
3) 2-(1,2-Epoxy-1,2-dihydrophenyl)acetyl-CoA <=> 2-Oxepin-2(3H)-ylideneacetyl-CoA. Reaction R09837. No gene is listed for this step.
4) 2-Oxepin-2(3H)-ylideneacetyl-CoA <=> 3-Oxo-5,6-dehydrosuberyl-CoA semialdehyde. 2-Oxepin-2(3H)-ylideneacetyl-CoA + H2O <=> 3-Oxo-5,6-dehydrosuberyl-CoA semialdehyde (R09836, EC 3.3.2.12). Catalysed by oxepin-CoA hydrolase / 3-oxo-5,6-dehydrosuberyl-CoA semialdehyde dehydrogenase: paaZ (N2K95_13405).
5) 3-Oxo-5,6-dehydrosuberyl-CoA semialdehyde <=> 3-Oxo-5,6-dehydrosuberyl-CoA. 3-Oxo-5,6-dehydrosuberyl-CoA semialdehyde + NADP+ + H2O <=> 3-Oxo-5,6-dehydrosuberyl-CoA + NADPH + H+ (R09820, EC 1.2.1.91). Catalysed by oxepin-CoA hydrolase / 3-oxo-5,6-dehydrosuberyl-CoA semialdehyde dehydrogenase: paaZ.
6) 3-Oxo-5,6-dehydrosuberyl-CoA <=> 5-Carboxy-2-pentenoyl-CoA. Reaction R09839. No gene is listed for this step.
7) 5-Carboxy-2-pentenoyl-CoA <=> (3S)-3-Hydroxyadipyl-CoA. 5-Carboxy-2-pentenoyl-CoA + H2O <=> (3S)-3-Hydroxyadipyl-CoA (R06942, EC 4.2.1.17). Catalysed by enoyl-CoA hydratase: N2K95_11345.
8) (3S)-3-Hydroxyadipyl-CoA <=> 3-Oxoadipyl-CoA. (3S)-3-Hydroxyadipyl-CoA + NAD+ <=> 3-Oxoadipyl-CoA + NADH + H+ (R06941, EC 1.1.1.157). Catalysed by 3-hydroxybutyryl-CoA dehydrogenase: N2K95_03650, N2K95_15880.
9) 3-Oxoadipyl-CoA <=> Succinyl-CoA. Succinyl-CoA + Acetyl-CoA <=> CoA + 3-Oxoadipyl-CoA (R00829, EC 2.3.1.16). Catalysed by acetyl-CoA acyltransferase: N2K95_06920, N2K95_06710.

Reaction sequence 7 (genes listed for only part of it):
1) Nitrate <=> Nitrite. Nitrite + Acceptor + H2O <=> Nitrate + Reduced acceptor (R00798, EC 1.7.99.-). Catalysed by nitrate reductase / nitrite oxidoreductase, alpha subunit: N2K95_13475; nitrate reductase / nitrite oxidoreductase, beta subunit: narH (N2K95_13470); nitrate reductase gamma subunit: narI (N2K95_13460). Alternatively: Nitrate + Hydroquinone <=> Nitrite + Quinone + H2O (R09497, EC 1.7.5.1). Catalysed by nitrate reductase / nitrite oxidoreductase, alpha subunit: N2K95_13475; nitrate reductase / nitrite oxidoreductase, beta subunit: narH; nitrate reductase gamma subunit: narI.
2) Nitrite <=> Ammonia. Reaction R00787 or R05712. No gene is listed for this step.

Further reactions:
- Acetyl-CoA <=> Malonyl-CoA. ATP + Acetyl-CoA + HCO3- <=> ADP + Orthophosphate + Malonyl-CoA (R00742, EC 6.4.1.2). Catalysed by acetyl-CoA/propionyl-CoA/long-chain acyl-CoA carboxylase, biotin carboxylase, biotin carboxyl carrier protein: N2K95_03225, N2K95_04905.
- 3-Hydroxypropionyl-CoA <=> Propenoyl-CoA. 3-Hydroxypropionyl-CoA <=> Propenoyl-CoA + H2O (R03045, EC 4.2.1.17). Catalysed by enoyl-CoA hydratase: N2K95_11345.
- Propanoyl-CoA <=> (S)-Methylmalonyl-CoA. ATP + Propanoyl-CoA + HCO3- <=> ADP + Orthophosphate + (S)-Methylmalonyl-CoA (R01859, EC 6.4.1.3). Catalysed by acetyl-CoA/propionyl-CoA/long-chain acyl-CoA carboxylase, biotin carboxylase, biotin carboxyl carrier protein: N2K95_03225, N2K95_04905; propionyl-CoA/long-chain acyl-CoA carboxylase carboxyl transferase subunit: N2K95_04935; acyl-CoA carboxylase epsilon subunit: N2K95_04930.
- Crotonoyl-CoA <=> (S)-3-Hydroxybutanoyl-CoA. (S)-3-Hydroxybutanoyl-CoA <=> Crotonoyl-CoA + H2O (R03026, EC 4.2.1.17). Catalysed by enoyl-CoA hydratase: N2K95_11345.
- Acetoacetyl-CoA <=> Acetyl-CoA. 2 Acetyl-CoA <=> CoA + Acetoacetyl-CoA (R00238, EC 2.3.1.16, 2.3.1.9). Catalysed by acetyl-CoA C-acetyltransferase: N2K95_06920, N2K95_08565, N2K95_12780; acetyl-CoA acyltransferase: N2K95_06920, N2K95_06710.
- Catechol <=> 2-Hydroxymuconate semialdehyde. Catechol + Oxygen <=> 2-Hydroxymuconate semialdehyde (R00816, EC 1.13.11.2). Catalysed by catechol 2,3-dioxygenase: N2K95_10305.
- 2-Hydroxymuconate <=> gamma-Oxalocrotonate (R03966, EC 5.3.2.6). Catalysed by 4-oxalocrotonate tautomerase: N2K95_07280.
- 4-Methylcatechol <=> 2-Hydroxy-5-methyl-cis,cis-muconic semialdehyde. 4-Methylcatechol + Oxygen <=> 2-Hydroxy-5-methyl-cis,cis-muconic semialdehyde (R05295, EC 1.13.11.2). Catalysed by catechol 2,3-dioxygenase: N2K95_10305.
- 2-Hydroxy-5-methyl-cis,cis-muconate <=> 2-Oxo-5-methyl-cis-muconate (R05389, EC 5.3.2.6). Catalysed by 4-oxalocrotonate tautomerase: N2K95_07280.
- Pyruvate <=> Oxaloacetate. ATP + Pyruvate + HCO3- <=> ADP + Orthophosphate + Oxaloacetate (R00344, EC 6.4.1.1). Catalysed by pyruvate carboxylase: N2K95_06120.
- Succinate <=> Succinyl-CoA. ATP + Succinate + CoA <=> ADP + Orthophosphate + Succinyl-CoA (R00405, EC 6.2.1.5). Catalysed by succinyl-CoA synthetase alpha subunit: sucD (N2K95_02960); succinyl-CoA synthetase beta subunit: sucC (N2K95_02955).
- 2-Oxoglutarate <=> Isocitrate. Isocitrate + NADP+ <=> 2-Oxoglutarate + CO2 + NADPH + H+ (R00267, EC 1.1.1.42). Catalysed by isocitrate dehydrogenase: N2K95_04070.
- Isocitrate <=> cis-Aconitate. Isocitrate <=> cis-Aconitate + H2O (R01900, EC 4.2.1.3). Catalysed by aconitate hydratase A / 2-methylisocitrate dehydratase: acnA.
- cis-Aconitate <=> Citrate. Citrate <=> cis-Aconitate + H2O (R01325, EC 4.2.1.3). Catalysed by aconitate hydratase A / 2-methylisocitrate dehydratase: acnA.
- Oxaloacetate + Acetyl-CoA <=> Citrate. Citrate + CoA <=> Acetyl-CoA + H2O + Oxaloacetate (R00351, EC 2.3.3.1, 2.3.3.5). Catalysed by citrate synthase: N2K95_12085; 2-methylcitrate synthase: N2K95_05980.
- Isocitrate <=> Oxalosuccinate. Isocitrate + NADP+ <=> Oxalosuccinate + NADPH + H+ (R01899, EC 1.1.1.42). Catalysed by isocitrate dehydrogenase: N2K95_04070.
- Oxalosuccinate <=> 2-Oxoglutarate. Oxalosuccinate <=> 2-Oxoglutarate + CO2 (R00268, EC 1.1.1.42). Catalysed by isocitrate dehydrogenase: N2K95_04070.
- 2-Oxoglutarate <=> L-Glutamate. L-Glutamate + NADP+ + H2O <=> 2-Oxoglutarate + Ammonia + NADPH + H+ (R00248, EC 1.4.1.13, 1.4.1.4). Catalysed by glutamate dehydrogenase (NADP+): gdhA (N2K95_13570); glutamate synthase (NADPH) large chain: gltB (N2K95_07580); glutamate synthase (NADPH) small chain: N2K95_07585.
- 5-Aminopentanoate <=> 5-Oxopentanoate. 5-Aminopentanoate + 2-Oxoglutarate <=> 5-Oxopentanoate + L-Glutamate (R02274, EC 2.6.1.48). Catalysed by 4-aminobutyrate aminotransferase / (S)-3-amino-2-methylpropionate transaminase / 5-aminovalerate transaminase: gabT (N2K95_13200).
- 5-Oxopentanoate <=> Glutarate. 5-Oxopentanoate + NAD+ + H2O <=> Glutarate + NADH + H+ (R02401, EC 1.2.1.20). Catalysed by succinate-semialdehyde dehydrogenase / glutarate-semialdehyde dehydrogenase: N2K95_04545, N2K95_14475.
- Glutaryl-CoA <=> Crotonoyl-CoA. Glutaryl-CoA + Electron-transferring flavoprotein <=> Crotonoyl-CoA + Reduced electron-transferring flavoprotein + CO2 (R02488, EC 1.3.8.6). Catalysed by glutaryl-CoA dehydrogenase: N2K95_01810, N2K95_03520, N2K95_05260, N2K95_07830, N2K95_11355, N2K95_15830.
- Glycine <=> L-Serine. 5,10-Methylenetetrahydrofolate + Glycine + H2O <=> Tetrahydrofolate + L-Serine (R00945, EC 2.1.2.1). Catalysed by glycine hydroxymethyltransferase: N2K95_04140, N2K95_15360.
- D-Glycerate <=> 2-Phospho-D-glycerate. D-Glycerate + ATP <=> 2-Phospho-D-glycerate + ADP (R08572, EC 2.7.1.165). Catalysed by glycerate 2-kinase: N2K95_00330, N2K95_14520.
- 2-Phospho-D-glycerate <=> Phosphoenolpyruvate. 2-Phospho-D-glycerate <=> Phosphoenolpyruvate + H2O (R00658, EC 4.2.1.11). Catalysed by enolase 1/2/3: eno (N2K95_04270).
- trans-Cinnamate <=> cis-3-(3-Carboxyethenyl)-3,5-cyclohexadiene-1,2-diol. trans-Cinnamate + Oxygen + NADH + H+ <=> cis-3-(3-Carboxyethenyl)-3,5-cyclohexadiene-1,2-diol + NAD+ (R06783, EC 1.14.12.19). Catalysed by 3-phenylpropionate/trans-cinnamate dioxygenase ferredoxin reductase component: N2K95_14170; 3-phenylpropionate/trans-cinnamate dioxygenase ferredoxin component: N2K95_14175.
- 4-Methylbenzyl alcohol <=> p-Tolualdehyde. 4-Methylbenzyl alcohol + NAD+ <=> p-Tolualdehyde + NADH + H+ (R05282, EC 1.1.1.90). Catalysed by aryl-alcohol dehydrogenase: N2K95_00930.
- 2-Methylbenzyl alcohol <=> 2-Methylbenzaldehyde. 2-Methylbenzyl alcohol + NAD+ <=> 2-Methylbenzaldehyde + NADH + H+ (R05348, EC 1.1.1.90). Catalysed by aryl-alcohol dehydrogenase: N2K95_00930.
- 3-Methylbenzyl alcohol <=> 3-Methylbenzaldehyde. 3-Methylbenzyl alcohol + NAD+ <=> 3-Methylbenzaldehyde + NADH + H+ (R05347, EC 1.1.1.90). Catalysed by aryl-alcohol dehydrogenase: N2K95_00930.
- Acetate <=> Acetyl-CoA. ATP + Acetate + CoA <=> AMP + Diphosphate + Acetyl-CoA (R00235, EC 6.2.1.1). Catalysed by acetyl-CoA synthetase: acs (N2K95_13705), N2K95_14400.
- Formate + Tetrahydrofolate <=> 10-Formyltetrahydrofolate. Tetrahydrofolate + Formate + ATP <=> ADP + Orthophosphate + 10-Formyltetrahydrofolate (R00943, EC 6.3.4.3). Catalysed by formate--tetrahydrofolate ligase: N2K95_16130.
- 10-Formyltetrahydrofolate <=> 5,10-Methenyltetrahydrofolate. 5,10-Methenyltetrahydrofolate + H2O <=> 10-Formyltetrahydrofolate + H+ (R01655, EC 3.5.4.9). Catalysed by methylenetetrahydrofolate dehydrogenase (NADP+) / methenyltetrahydrofolate cyclohydrolase: N2K95_04145.
- 5,10-Methenyltetrahydrofolate <=> 5,10-Methylenetetrahydrofolate. 5,10-Methylenetetrahydrofolate + NADP+ <=> 5,10-Methenyltetrahydrofolate + NADPH (R01220, EC 1.5.1.5). Catalysed by methylenetetrahydrofolate dehydrogenase (NADP+) / methenyltetrahydrofolate cyclohydrolase: N2K95_04145.
- 5,10-Methylenetetrahydrofolate <=> 5-Methyltetrahydrofolate. 5-Methyltetrahydrofolate + NAD+ <=> 5,10-Methylenetetrahydrofolate + NADH + H+ (R07168, EC 1.5.1.54). Catalysed by methylenetetrahydrofolate reductase (NADH): N2K95_03810.
- L-Aspartate <=> 4-Phospho-L-aspartate. ATP + L-Aspartate <=> ADP + 4-Phospho-L-aspartate (R00480, EC 2.7.2.4). Catalysed by aspartate kinase: N2K95_01060.
- 4-Phospho-L-aspartate <=> L-Aspartate 4-semialdehyde. L-Aspartate 4-semialdehyde + Orthophosphate + NADP+ <=> 4-Phospho-L-aspartate + NADPH + H+ (R02291, EC 1.2.1.11). Catalysed by aspartate-semialdehyde dehydrogenase: asd (N2K95_12915).
- 2-Hydroxy-5-carboxymethylmuconate semialdehyde <=> 5-Carboxymethyl-2-hydroxymuconate. 2-Hydroxy-5-carboxymethylmuconate semialdehyde + NAD+ + H2O <=> 5-Carboxymethyl-2-hydroxymuconate + NADH + H+ (R04418, EC 1.2.1.60). Catalysed by 5-carboxymethyl-2-hydroxymuconic-semialdehyde dehydrogenase: hpaE (N2K95_14890).
- Cyclohexane-1-carboxylate <=> Cyclohexane-1-carbonyl-CoA. Cyclohexane-1-carboxylate + CoA + ATP <=> Cyclohexane-1-carbonyl-CoA + AMP + Diphosphate (R05620, EC 6.2.1.-). Catalysed by cyclohexanecarboxylate-CoA ligase: aroA (N2K95_12680).
- L-Ribulose 5-phosphate <=> D-Xylulose 5-phosphate (R05850, EC 5.1.3.4). Catalysed by L-ribulose-5-phosphate 4-epimerase: N2K95_16010.
- 3-Oxopropanoate <=> Acetyl-CoA. 3-Oxopropanoate + CoA + NAD+ <=> Acetyl-CoA + CO2 + NADH + H+ (R00705, EC 1.2.1.18, 1.2.1.27). Catalysed by malonate-semialdehyde dehydrogenase (acetylating) / methylmalonate-semialdehyde dehydrogenase: N2K95_11330.
- 3-Oxopropanoate <=> Acetyl-CoA. 3-Oxopropanoate + CoA + NADP+ <=> Acetyl-CoA + CO2 + NADPH + H+ (R00706, EC 1.2.1.18). Catalysed by malonate-semialdehyde dehydrogenase (acetylating) / methylmalonate-semialdehyde dehydrogenase: N2K95_11330.
- 2-Oxo-2,3-dihydrofuran-5-acetate <=> 3-Oxoadipate. 2-Oxo-2,3-dihydrofuran-5-acetate + H2O <=> 3-Oxoadipate (R02991, EC 3.1.1.24). Catalysed by 3-oxoadipate enol-lactonase: N2K95_12740.
- Benzyl alcohol <=> Benzaldehyde. Benzyl alcohol + NAD+ <=> Benzaldehyde + NADH + H+ (R01763, EC 1.1.1.90). Catalysed by aryl-alcohol dehydrogenase: N2K95_00930.
- Acetaldehyde <=> Acetate. Acetaldehyde + NAD+ + H2O <=> Acetate + NADH + H+ (R00710, EC 1.2.1.3). Catalysed by aldehyde dehydrogenase (NAD+): N2K95_00345.
- Glycolate <=> Glyoxylate. Glycolate + Oxygen <=> Glyoxylate + Hydrogen peroxide (R00475, EC 1.1.3.15). Catalysed by glycolate dehydrogenase FAD-linked subunit: N2K95_02535, N2K95_15315.
- Glycolate <=> Glyoxylate. Glycolate + Acceptor <=> Glyoxylate + Reduced acceptor (R00476, EC 1.1.99.14). Catalysed by glycolate dehydrogenase FAD-linked subunit: N2K95_02535, N2K95_15315.
- Succinate <=> Succinyl-CoA. Succinyl-CoA + Acetate <=> Acetyl-CoA + Succinate (R10343, EC 2.8.3.18). Catalysed by succinyl-CoA:acetate CoA-transferase: N2K95_02730.
- (S)-Malate <=> Glyoxylate. (S)-Malate + CoA <=> Acetyl-CoA + H2O + Glyoxylate (R00472, EC 2.3.3.9). Catalysed by malate synthase: aceB (N2K95_01715), aceB (N2K95_15415).
- Pyruvate <=> Phosphoenolpyruvate. ATP + Pyruvate <=> ADP + Phosphoenolpyruvate (R00200, EC 2.7.1.40). Catalysed by pyruvate kinase: pyk (N2K95_07615).
- Pyruvate <=> Acetyl-CoA. Pyruvate + CoA + NAD+ <=> Acetyl-CoA + CO2 + NADH + H+ (R00209, EC 1.2.1.104). Catalysed by pyruvate dehydrogenase E1 component: aceE (N2K95_10180); dihydrolipoyl dehydrogenase: lpdA (N2K95_06495), lpdA (N2K95_08045); pyruvate dehydrogenase E2 component (dihydrolipoyllysine-residue acetyltransferase): sucB (N2K95_06490).
- Pyruvate + Succinate semialdehyde <=> 2,4-Dihydroxyhept-2-enedioate. Succinate semialdehyde + Pyruvate <=> 2,4-Dihydroxyhept-2-enedioate (R01647, EC 4.1.2.52). Catalysed by 4-hydroxy-2-oxoheptanedioate aldolase: N2K95_14875.
- Succinate semialdehyde <=> Succinate. Succinate semialdehyde + NAD+ + H2O <=> Succinate + NADH + H+ (R00713, EC 1.2.1.16). Catalysed by succinate-semialdehyde dehydrogenase / glutarate-semialdehyde dehydrogenase: N2K95_04545, N2K95_14475.
- Succinate semialdehyde <=> Succinate. Succinate semialdehyde + NADP+ + H2O <=> Succinate + NADPH + H+ (R00714, EC 1.2.1.16, 1.2.1.79). Catalysed by succinate-semialdehyde dehydrogenase / glutarate-semialdehyde dehydrogenase: N2K95_04545, N2K95_14475.
- (S)-3-Hydroxybutanoyl-CoA <=> Acetoacetyl-CoA. (S)-3-Hydroxybutanoyl-CoA + NADP+ <=> Acetoacetyl-CoA + NADPH + H+ (R01976, EC 1.1.1.157). Catalysed by 3-hydroxybutyryl-CoA dehydrogenase: N2K95_03650, N2K95_15880.
- Oxaloacetate <=> Phosphoenolpyruvate. GTP + Oxaloacetate <=> GDP + Phosphoenolpyruvate + CO2 (R00431, EC 4.1.1.32). Catalysed by phosphoenolpyruvate carboxykinase (GTP): N2K95_02035.
- Oxaloacetate <=> Phosphoenolpyruvate. ITP + Oxaloacetate <=> IDP + Phosphoenolpyruvate + CO2 (R00726, EC 4.1.1.32). Catalysed by phosphoenolpyruvate carboxykinase (GTP): N2K95_02035.
- L-Glutamate <=> L-Glutamine. 2 L-Glutamate + NADP+ <=> L-Glutamine + 2-Oxoglutarate + NADPH + H+ (R00114, EC 1.4.1.13). Catalysed by glutamate synthase (NADPH) large chain: gltB; glutamate synthase (NADPH) small chain: N2K95_07585.
- L-Glutamate <=> 2-Oxoglutarate. L-Glutamate + NAD+ + H2O <=> 2-Oxoglutarate + Ammonia + NADH + H+ (R00243, EC 1.4.1.2). Catalysed by glutamate dehydrogenase: N2K95_11610.
- 2-Oxoglutarate <=> Succinyl-CoA. 2-Oxoglutarate + CoA + NAD+ <=> Succinyl-CoA + CO2 + NADH + H+ (R08549, EC 1.2.1.105). Catalysed by dihydrolipoyl dehydrogenase: lpdA; multifunctional 2-oxoglutarate metabolism enzyme: N2K95_11300.
- L-Glutamate <=> 4-Aminobutanoate. L-Glutamate <=> 4-Aminobutanoate + CO2 (R00261, EC 4.1.1.15). Catalysed by glutamate decarboxylase: N2K95_08120.
- 4-Aminobutanoate <=> Succinate semialdehyde. 4-Aminobutanoate + 2-Oxoglutarate <=> Succinate semialdehyde + L-Glutamate (R01648, EC 2.6.1.19). Catalysed by 4-aminobutyrate aminotransferase / (S)-3-amino-2-methylpropionate transaminase / 5-aminovalerate transaminase: gabT.
- L-Glutamate <=> L-Glutamyl-tRNA(Glu). tRNA(Glu) + L-Glutamate + ATP <=> L-Glutamyl-tRNA(Glu) + Diphosphate + AMP (R05578, EC 6.1.1.17). Catalysed by glutamyl-tRNA synthetase: gluQRS (N2K95_03175), gltX (N2K95_10645).
- L-Glutamyl-tRNA(Glu) <=> (S)-4-Amino-5-oxopentanoate. L-Glutamyl-tRNA(Glu) + NADPH + H+ <=> (S)-4-Amino-5-oxopentanoate + tRNA(Glu) + NADP+ (R04109, EC 1.2.1.70). Catalysed by glutamyl-tRNA reductase: N2K95_11920.
- (S)-4-Amino-5-oxopentanoate <=> 5-Aminolevulinate. 5-Aminolevulinate <=> (S)-4-Amino-5-oxopentanoate (R02272, EC 5.4.3.8). Catalysed by glutamate-1-semialdehyde 2,1-aminomutase: hemL (N2K95_11880).
- 5-Aminolevulinate <=> Porphobilinogen. 2 5-Aminolevulinate <=> Porphobilinogen + 2 H2O (R00036, EC 4.2.1.24). Catalysed by porphobilinogen synthase: hemB (N2K95_11885).
- Porphobilinogen <=> Hydroxymethylbilane. 4 Porphobilinogen + H2O <=> Hydroxymethylbilane + 4 Ammonia (R00084, EC 2.5.1.61). Catalysed by hydroxymethylbilane synthase: hemC (N2K95_11895).

The pathway described above: Microbial metabolism in diverse environments - Arthrobacter zhaoxinii
KEGG pathway azx01120
Class: Pathway map
